filtered-Reactions.tbl (DriesClose/Validation-PaRMMoSaHN): 6-hydroxymethyl-dihydropterin diphosphate biosynthesis I
Organism: an organism or community that the file does not name
7 reactions and 1 gene.

1. GTP 7,8-8,9-dihydrolase, EC 3.5.4.16
   H2O + GTP => 2 H+ + Formate + 7,8-Dihydroneopterin 3'-triphosphate  (cytosol)
   Genes: KDHFCO_07010

2. formamidopyrimidine nucleoside triphosphate amidohydrolase, EC 3.5.4.16
   H2O + Formamidopyrimidine nucleoside triphosphate <=> H+ + Formate + 2,5-Diaminopyrimidine nucleoside triphosphate  (cytosol)
   Genes: KDHFCO_07010

3. 2,5-Diaminopyrimidine nucleoside triphosphate mutase, EC 3.5.4.16
   2,5-Diaminopyrimidine nucleoside triphosphate <=> 2,5-Diamino-6-(5'-triphosphoryl-3',4'-trihydroxy-2'-oxopentyl)- amino-4-oxopyrimidine  (cytosol)
   Genes: KDHFCO_07010

4. 2-Amino-4-hydroxy-6-(erythro-1,2,3-trihydroxypropyl) dihydropteridine triphosphate hydrolase, EC 3.5.4.16
   2,5-Diamino-6-(5'-triphosphoryl-3',4'-trihydroxy-2'-oxopentyl)- amino-4-oxopyrimidine => H2O + 7,8-Dihydroneopterin 3'-triphosphate  (cytosol)
   Genes: KDHFCO_07010

5. GTP 8,9-hydrolase, EC 3.5.4.16
   H2O + GTP => H+ + Formamidopyrimidine nucleoside triphosphate  (cytosol)
   Genes: KDHFCO_07010

6. ATP:2-amino-4-hydroxy-6-hydroxymethyl-7,8-dihydropteridine 6'-pyrophosphotransferase, EC 2.7.6.3
   ATP + 6-hydroxymethyl dihydropterin => H+ + AMP + 2-Amino-4-hydroxy-6-hydroxymethyl-7-8-dihydropteridinediphosphate  (cytosol)
   Genes: KDHFCO_07010

7. 2-amino-4-hydroxy-6-hydroxymethyldihydropteridine diphosphokinase, EC 2.7.6.3
   ATP + 2-amino-6-[1-hydroxyethyl]-7-methyl-7,8-dihydropterin => 2 H+ + AMP + [1-(2-amino-7-methyl-4-oxo-7,8-dihydro-3H-pteridin-6-yl)]ethyl diphosphate  (cytosol)
   Genes: KDHFCO_07010